AGORA2 Escherichia coli 2867750: Vitamin A metabolism
Organism: Escherichia coli 2867750
6 reactions and 12 genes.

reaction | equation | compartment | EC | gene rule | PMID
Retinol Dehydrogenase (All-Trans) | NAD+ + All-trans-Retinol <=> H+ + NADH + All-trans-Retinal | cytosol | 1.1.1.1, 1.1.1.105 | EC2867750_RS01670 or EC2867750_RS24670 or WP_001349988.1 or EC2867750_RS08620 or EC2867750_RS06795 or WP_000737340.1 or EC2867750_RS20985 | -
Retinal Dehydrogenase | H2O + NAD+ + All-trans-Retinal => 2 H+ + NADH + all-trans-retinoate | cytosol | 1.2.1.36 | EC2867750_RS08250 | -
Retinol Isomerase (11-Cis) | All-trans-Retinol <=> 11-cis-retinol | cytosol | 5.2.1.7 | WP_001216325.1 | -
Long-Chain-Alcohol O-Fatty-Acyltransferase | Palmitoyl-CoA (n-C16:0CoA) + 11-cis-retinol <=> 11-Cis-Retinyl-Palmitate + CoA | cytosol | 2.3.1.75, 2.3.1.76, 2.3.1.135 | WP_001388156.1 or EC2867750_RS13420 or WP_000086722.1 | -
Acyl-CoA:retinol O-acyltransferase | Acyl coenzyme A + All-trans-Retinol <=> Retinyl Ester + CoA + H+ | cytosol | - | WP_000086722.1 or WP_001388156.1 or EC2867750_RS13420 | -
retinal:NAD+ oxidoreductase | 9-cis-Retinal + H2O + NAD+ <=> 9-cis-retinoate + 2 H+ + NADH | cytosol | - | EC2867750_RS08250 | -

Genes: WP_001388156.1, EC2867750_RS13420, WP_000086722.1, EC2867750_RS08250, EC2867750_RS01670, EC2867750_RS24670, WP_001349988.1, EC2867750_RS08620, EC2867750_RS06795, WP_000737340.1, EC2867750_RS20985, WP_001216325.1